B_producta (DriesClose/Validation-PaRMMoSaHN): ammonia assimilation cycle III
Organism: an organism or community that the file does not name
5 reactions and 4 genes.

1. D-Glutamine amidohydrolase, EC 3.5.1.38, 3.5.1.2
   H2O + D-Glutamine → NH3 + D-Glutamate  (cytosol)
   Genes: OCPOBL_15645 and OCPOBL_17725

2. glutamine synthetase, putative, EC 6.3.1.2
   NH3 + ATP + Undecaprenyl-diphospho-N-acetylmuramoyl-(N-acetylglucosamine)-L-alanyl-D-glutamyl-L-lysyl-D-alanyl-D-alanine → Phosphate + H+ + ADP + Undecaprenyl-diphospho-N-acetylmuramoyl-(N-acetylglucosamine)-L-alanyl-D-glutaminyl-L-lysyl-D-alanyl-D-alanine  (cytosol)
   Genes: OCPOBL_16920 or OCPOBL_18755

3. glutamine synthetase, putative, EC 6.3.1.2
   NH3 + ATP + Undecaprenyl-diphospho-N-acetylmuramoyl--N-acetylglucosamine-L-ala-D-glu-meso-2-6-diaminopimeloyl-D-ala-D-ala → Phosphate + H+ + ADP + Undecaprenyl-diphospho-N-acetylmuramoyl-(N-acetylglucosamine)-L-alanyl-D-glutaminyl-meso-2,6-diaminopimeloyl-D-alanyl-D-alanine  (cytosol)
   Genes: OCPOBL_16920 or OCPOBL_18755

4. L-Glutamate:ammonia ligase (ADP-forming), EC 6.3.1.2
   NH3 + ATP + L-Glutamate → Phosphate + H+ + ADP + L-Glutamine  (cytosol)
   Genes: OCPOBL_16920 or OCPOBL_18755

5. L-Glutamine amidohydrolase, EC 3.5.1.38, 3.5.1.2
   H2O + L-Glutamine → NH3 + L-Glutamate  (cytosol)
   Genes: OCPOBL_15645 and OCPOBL_17725

Genes: OCPOBL_16920, OCPOBL_18755, OCPOBL_15645, OCPOBL_17725